KBase model GCF_001431725.1: Cofactor and Prosthetic Group Biosynthesis
Organism: Halomonas huangheensis
5 reactions and 10 genes.
The model file names no subsystems; reactions are grouped by the subsystem or pathway that their identifiers have in BiGG, VMH, KEGG or MetaCyc, so a group may be only a fragment of its pathway.

- S-Adenosyl-L-methionine + S + Dethiobiotin → L-Methionine + H+ + BIOT + 5'-Deoxyadenosine in the cytosol. Biotin synthase (EC 2.8.1.6), encoded by AR456_RS11950.
- NADH + H+ + 2-C-methyl-D-erythritol2-4-cyclodiphosphate → H2O + NAD + 1-Hydroxy-2-methyl-2-butenyl 4-diphosphate in the cytosol. 2C-methyl-D-erythritol 2,4 cyclodiphosphate dehydratase, encoded by AR456_RS16350.
- ATP + L-Tyrosine + L-Cysteine + 1-deoxy-D-xylulose5-phosphate → H2O + CO2 + PPi + AMP + L-Alanine + 2 H+ + 4-Methyl-5--2-phosphoethyl-thiazole + 4-Hydroxy-benzylalcohol in the cytosol. thiazole phosphate synthesis, encoded by AR456_RS00785 and AR456_RS20340 and AR456_RS16320 and AR456_RS20300 and AR456_RS00780 and AR456_RS12390 and AR456_RS08810.
- S-Adenosyl-L-methionine + 2 H+ + Cobalt-precorrin 2 ⇌ S-Adenosyl-homocysteine + Cobalt-precorrin 3 in the cytosol. Cobalt-precorrin-2 C(20)-methyltransferase (EC 2.1.1.151), encoded by AR456_RS07005.
- S-Adenosyl-L-methionine + 2-Demethylmenaquinone 8 → S-Adenosyl-homocysteine + H+ + Menaquinone 8 in the cytosol. S-adenosylmethione:2-demethylmenaquinone methyltransferase, no gene assigned.